One subsystem of blankName (saracardoso/Metabolic_Models), a genome-scale metabolic model of Homo sapiens: 169 reactions and 205 genes (part 2 of 2).

83. MAR01165, EC 1.1.1.35, 1.1.1.211
   3(S),12(R)-dihydroxy-5-oxo-eicosa-(8E,10E,14Z)-trienoyl-CoA + NAD+ → 3,5-dioxo-12(R)-hydroxy-eicosa-(8E,10E,14Z)-trienoyl-CoA + H+ + NADH  (mitochondria)
   Genes: HSD17B10 and HADHA and HADH
   Evidence: PMID 7649996

84. MAR01167, EC 2.3.1.16, 1.1.1.211
   3,5-dioxo-12(R)-hydroxy-eicosa-(8E,10E,14Z)-trienoyl-CoA + CoA → 3-oxo-10(R)-hydroxy-octadeca-(6E,8E,12Z)-trienoyl-CoA + acetyl-CoA  (mitochondria)
   Genes: HADHA and HADHB and ACAA2
   Evidence: PMID 7649996

85. MAR01170, EC 3.1.2.2
   3-oxo-10(R)-hydroxy-octadeca-(6E,8E,12Z)-trienoyl-CoA + H2O → 3-oxo-10(R)-hydroxy-octadeca-(6E,8E,12Z)-trienoate + CoA + H+  (mitochondria)
   Genes: ACOT7 or ACOT2 or BAAT or ACOT4 or ACOT1 or ACOT6
   Evidence: PMID 11673457

86. MAR01162, EC 1.3.3.6
   5-oxo-12(R)-hydroxy-eicosa-(8E,10E,14Z)-trienoyl-CoA + O2 → 5-oxo-12(R)-hydroxy-eicosa-(2E,8E,10E,14Z)-tetraenoyl-CoA + H2O2  (peroxisome)
   Genes: ACOX3 or ACOX1
   Evidence: PMID 7649996

87. MAR01164, EC 4.2.1.17
   5-oxo-12(R)-hydroxy-eicosa-(2E,8E,10E,14Z)-tetraenoyl-CoA + H2O → 3(S),12(R)-dihydroxy-5-oxo-eicosa-(8E,10E,14Z)-trienoyl-CoA  (peroxisome)
   Genes: HADHA and EHHADH and ECI1 and ECI2
   Evidence: PMID 7649996

88. MAR01166, EC 1.1.1.35, 1.1.1.211
   3(S),12(R)-dihydroxy-5-oxo-eicosa-(8E,10E,14Z)-trienoyl-CoA + NAD+ → 3,5-dioxo-12(R)-hydroxy-eicosa-(8E,10E,14Z)-trienoyl-CoA + H+ + NADH  (peroxisome)
   Genes: ACAA1 and EHHADH and HSD17B4
   Evidence: PMID 7649996

89. MAR01168, EC 2.3.1.16
   3,5-dioxo-12(R)-hydroxy-eicosa-(8E,10E,14Z)-trienoyl-CoA + CoA → 3-oxo-10(R)-hydroxy-octadeca-(6E,8E,12Z)-trienoyl-CoA + acetyl-CoA  (peroxisome)
   Genes: ACAA1 and MYO5B
   Evidence: PMID 7649996

90. MAR01171, EC 3.1.2.2
   3-oxo-10(R)-hydroxy-octadeca-(6E,8E,12Z)-trienoyl-CoA + H2O → 3-oxo-10(R)-hydroxy-octadeca-(6E,8E,12Z)-trienoate + CoA + H+  (peroxisome)
   Genes: ACOT7 or ACOT2 or BAAT or ACOT4 or ACOT1 or ACOT6
   Evidence: PMID 11673457

91. MAR01186
   5-oxo-(6E)-12-epi-LTB4 ⇌ 5-oxo-12-HETE  (cytosol)
   Evidence: PMID 1326548, 7929234

92. MAR01190, EC 1.1.1.184
   5-oxo-(6E)-12-epi-LTB4 + H+ + NADPH ⇌ 6-trans-12-epi-LTB4 + NADP+  (cytosol)
   Genes: DHRS4 or CBR1 or CBR3
   Evidence: PMID 9694844

93. MAR01191, EC 1.1.1.184
   5-oxo-(6E)-12-epi-LTB4 + H+ + NADPH ⇌ 6-trans-12-epi-LTB4 + NADP+  (mitochondria)
   Genes: DHRS4 or CBR1 or CBR3
   Evidence: PMID 9694844

94. MAR01192, EC 1.1.1.184
   5-oxo-(6E)-12-epi-LTB4 + H+ + NADPH ⇌ 6-trans-12-epi-LTB4 + NADP+  (peroxisome)
   Genes: DHRS4 or CBR1 or CBR3
   Evidence: PMID 9694844

95. MAR01193, EC 1.14.14.1
   5-oxo-(6E)-12-epi-LTB4 + H+ + NADPH ⇌ 6,7-dihydro-5-oxo-12-epi-LTB4 + NADP+  (cytosol)
   Genes: CYP3A43 or CYP2D6 or CYP3A5 or CYP2C18 or CYP2E1 or CYP2J2 or CYP19A1 or CYP1B1 or CYP2C9 or CYP2C8 or CYP1A1 or CYP1A2 or CYP4B1 or CYP2U1 or CYP3A4 or CYP3A7 or CYP2C19 or CYP2S1 or CYP4F11 or CYP4Z1 or CYP4F12 or CYP4X1 or CYP4F8 or CYP2B6 or CYP2F1 or CYP2A13 or CYP2A7 or CYP2A6 or CYP3A7-CYP3A51P
   Evidence: PMID 9694844

96. MAR01197
   6,7-dihydro-12-epi-LTB4 + NADP+ ⇌ 6,7-dihydro-5-oxo-12-epi-LTB4 + H+ + NADPH  (cytosol)

97. MAR01200, EC 6.2.1.3
   5-oxo-12(S)-hydroxy-eicosa-(8E,10E,14Z)-trienoyl-CoA + AMP + PPi ⇌ 6,7-dihydro-5-oxo-12-epi-LTB4 + ATP + CoA  (cytosol)
   Genes: ACSL4 or ACSBG1 or ACSL3 or ACSBG2 or SLC27A2 or ACSL1 or ACSL6 or ACSL5 or MEIKIN
   Evidence: PMID 9784915

98. MAR01194, EC 1.14.14.1
   5-oxo-(6E)-12-epi-LTB4 + H+ + NADPH ⇌ 6,7-dihydro-5-oxo-12-epi-LTB4 + NADP+  (mitochondria)
   Genes: CYP3A43 or CYP2D6 or CYP3A5 or CYP2C18 or CYP2E1 or CYP2J2 or CYP19A1 or CYP1B1 or CYP2C9 or CYP2C8 or CYP1A1 or CYP1A2 or CYP4B1 or CYP2U1 or CYP3A4 or CYP3A7 or CYP2C19 or CYP2S1 or CYP4F11 or CYP4Z1 or CYP4F12 or CYP4X1 or CYP4F8 or CYP2B6 or CYP2F1 or CYP2A13 or CYP2A7 or CYP2A6 or CYP3A7-CYP3A51P
   Evidence: PMID 9694844

99. MAR01198
   6,7-dihydro-12-epi-LTB4 + NADP+ ⇌ 6,7-dihydro-5-oxo-12-epi-LTB4 + H+ + NADPH  (mitochondria)

100. MAR01201, EC 6.2.1.3
   5-oxo-12(S)-hydroxy-eicosa-(8E,10E,14Z)-trienoyl-CoA + AMP + PPi ⇌ 6,7-dihydro-5-oxo-12-epi-LTB4 + ATP + CoA  (mitochondria)
   Genes: ACSL4 or ACSBG1 or ACSL3 or ACSBG2 or SLC27A2 or ACSL1 or ACSL6 or ACSL5 or MEIKIN
   Evidence: PMID 9784915

101. MAR01195, EC 1.14.14.1
   5-oxo-(6E)-12-epi-LTB4 + H+ + NADPH ⇌ 6,7-dihydro-5-oxo-12-epi-LTB4 + NADP+  (endoplasmic reticulum)
   Genes: CYP3A43 or CYP2D6 or CYP3A5 or CYP2C18 or CYP2E1 or CYP2J2 or CYP19A1 or CYP1B1 or CYP2C9 or CYP2C8 or CYP1A1 or CYP1A2 or CYP4B1 or CYP2U1 or CYP3A4 or CYP3A7 or CYP2C19 or CYP2S1 or CYP4F11 or CYP4Z1 or CYP4F12 or CYP4X1 or CYP4F8 or CYP2B6 or CYP2F1 or CYP2A13 or CYP2A7 or CYP2A6 or CYP3A7-CYP3A51P
   Evidence: PMID 9694844

102. MAR01202, EC 6.2.1.3
   5-oxo-12(S)-hydroxy-eicosa-(8E,10E,14Z)-trienoyl-CoA + AMP + PPi ⇌ 6,7-dihydro-5-oxo-12-epi-LTB4 + ATP + CoA  (endoplasmic reticulum)
   Genes: ACSL4 or ACSBG1 or ACSL3 or ACSBG2 or SLC27A2 or ACSL1 or ACSL6 or ACSL5 or MEIKIN
   Evidence: PMID 9784915

103. MAR01196, EC 1.14.14.1
   5-oxo-(6E)-12-epi-LTB4 + H+ + NADPH ⇌ 6,7-dihydro-5-oxo-12-epi-LTB4 + NADP+  (peroxisome)
   Genes: CYP3A43 or CYP2D6 or CYP3A5 or CYP2C18 or CYP2E1 or CYP2J2 or CYP19A1 or CYP1B1 or CYP2C9 or CYP2C8 or CYP1A1 or CYP1A2 or CYP4B1 or CYP2U1 or CYP3A4 or CYP3A7 or CYP2C19 or CYP2S1 or CYP4F11 or CYP4Z1 or CYP4F12 or CYP4X1 or CYP4F8 or CYP2B6 or CYP2F1 or CYP2A13 or CYP2A7 or CYP2A6 or CYP3A7-CYP3A51P
   Evidence: PMID 9694844

104. MAR01199
   6,7-dihydro-12-epi-LTB4 + NADP+ ⇌ 6,7-dihydro-5-oxo-12-epi-LTB4 + H+ + NADPH  (peroxisome)

105. MAR01203, EC 6.2.1.3
   5-oxo-12(S)-hydroxy-eicosa-(8E,10E,14Z)-trienoyl-CoA + AMP + PPi ⇌ 6,7-dihydro-5-oxo-12-epi-LTB4 + ATP + CoA  (peroxisome)
   Genes: ACSL4 or ACSBG1 or ACSL3 or ACSBG2 or SLC27A2 or ACSL1 or ACSL6 or ACSL5 or MEIKIN
   Evidence: PMID 9784915

106. MAR01204, EC 1.3.3.6
   5-oxo-12(S)-hydroxy-eicosa-(8E,10E,14Z)-trienoyl-CoA + O2 → 5-oxo-12(S)-hydroxy-eicosa-(2E,8E,10E,14Z)-tetraenoyl-CoA + H2O2  (mitochondria)
   Genes: ACOX3 or ACOX1
   Evidence: PMID 7649996

107. MAR01206, EC 4.2.1.17
   5-oxo-12(S)-hydroxy-eicosa-(2E,8E,10E,14Z)-tetraenoyl-CoA + H2O → 3(S),12(S)-dihydroxy-5-oxo-eicosa-(8E,10E,14Z)-trienoyl-CoA  (mitochondria)
   Genes: HADHA and EHHADH and ECHS1
   Evidence: PMID 7649996

108. MAR01208, EC 1.1.1.35, 1.1.1.211
   3(S),12(S)-dihydroxy-5-oxo-eicosa-(8E,10E,14Z)-trienoyl-CoA + NAD+ → 3,5-dioxo-12(S)-hydroxy-eicosa-(8E,10E,14Z)-trienoyl-CoA + H+ + NADH  (mitochondria)
   Genes: HSD17B10 and HADHA and HADH
   Evidence: PMID 7649996

109. MAR01210, EC 2.3.1.16, 1.1.1.211
   3,5-dioxo-12(S)-hydroxy-eicosa-(8E,10E,14Z)-trienoyl-CoA + CoA → 3-oxo-10(S)-hydroxy-octadeca-(6E,8E,12Z)-trienoyl-CoA + acetyl-CoA  (mitochondria)
   Genes: HADHA and HADHB and ACAA2
   Evidence: PMID 7649996

110. MAR01212, EC 3.1.2.2
   3-oxo-10(S)-hydroxy-octadeca-(6E,8E,12Z)-trienoyl-CoA + H2O → 3-oxo-10(S)-hydroxy-octadeca-(6E,8E,12Z)-trienoate + CoA + H+  (mitochondria)
   Genes: ACOT7 or ACOT2 or BAAT or ACOT4 or ACOT1 or ACOT6
   Evidence: PMID 11673457

111. MAR01205, EC 1.3.3.6
   5-oxo-12(S)-hydroxy-eicosa-(8E,10E,14Z)-trienoyl-CoA + O2 → 5-oxo-12(S)-hydroxy-eicosa-(2E,8E,10E,14Z)-tetraenoyl-CoA + H2O2  (peroxisome)
   Genes: ACOX3 or ACOX1
   Evidence: PMID 7649996

112. MAR01207, EC 4.2.1.17
   5-oxo-12(S)-hydroxy-eicosa-(2E,8E,10E,14Z)-tetraenoyl-CoA + H2O → 3(S),12(S)-dihydroxy-5-oxo-eicosa-(8E,10E,14Z)-trienoyl-CoA  (peroxisome)
   Genes: HADHA and EHHADH and ECI1 and ECI2
   Evidence: PMID 7649996

113. MAR01209, EC 1.1.1.35, 1.1.1.211
   3(S),12(S)-dihydroxy-5-oxo-eicosa-(8E,10E,14Z)-trienoyl-CoA + NAD+ → 3,5-dioxo-12(S)-hydroxy-eicosa-(8E,10E,14Z)-trienoyl-CoA + H+ + NADH  (peroxisome)
   Genes: ACAA1 and EHHADH and HSD17B4
   Evidence: PMID 7649996

114. MAR01211, EC 2.3.1.16
   3,5-dioxo-12(S)-hydroxy-eicosa-(8E,10E,14Z)-trienoyl-CoA + CoA → 3-oxo-10(S)-hydroxy-octadeca-(6E,8E,12Z)-trienoyl-CoA + acetyl-CoA  (peroxisome)
   Genes: ACAA1 and MYO5B
   Evidence: PMID 7649996

115. MAR01213, EC 3.1.2.2
   3-oxo-10(S)-hydroxy-octadeca-(6E,8E,12Z)-trienoyl-CoA + H2O → 3-oxo-10(S)-hydroxy-octadeca-(6E,8E,12Z)-trienoate + CoA + H+  (peroxisome)
   Genes: ACOT7 or ACOT2 or BAAT or ACOT4 or ACOT1 or ACOT6
   Evidence: PMID 11673457

116. MAR01245, EC 1.1.1.184
   20-COOH-10,11-dihydro-LTB4 + NADP+ → 20-COOH-LTB4 + H+ + NADPH  (mitochondria)
   Genes: DHRS4 or CBR1 or CBR3
   Evidence: PMID 9862787, 8847485

117. MAR01133, EC 1.2.1.3
   20-COOH-LTB4 + 2 H+ + NADH → 20-oxo-LTB4 + H2O + NAD+  (mitochondria)
   Genes: ALDH3A2 or ALDH2 or ALDH1B1 or ALDH9A1 or ALDH7A1
   Evidence: PMID 9799565, 9862787, 11368003 Closed in the default model.

118. MAR01247
   20-COOH-LTB4 + CoA + FAD + H2O + NAD+ → 18-COOH-LTB4 + acetyl-CoA + FADH2 + H+ + NADH  (mitochondria)

119. MAR01249, EC 6.2.1.3
   20-COOH-LTB4 + ATP + CoA ⇌ 20-CoA-20-oxo-LTB4 + AMP + PPi  (mitochondria)
   Genes: ACSL4 or ACSBG1 or ACSL3 or ACSBG2 or SLC27A2 or ACSL1 or ACSL6 or ACSL5 or MEIKIN
   Evidence: PMID 9784915

120. MAR01253, EC 1.3.3.6
   20-CoA-20-oxo-LTB4 + O2 → (18E)-20-oxo-20-CoA-LTB4 + H2O2  (mitochondria)
   Genes: ACOX3 or ACOX1
   Evidence: PMID 12054595

121. MAR01255, EC 4.2.1.17
   (18E)-20-oxo-20-CoA-LTB4 + H2O → 20-CoA-20-oxo-18r-hydroxy-LTB4  (mitochondria)
   Genes: HADHA and EHHADH and ECHS1
   Evidence: PMID 12054595

122. MAR01257, EC 1.1.1.35, 1.1.1.211
   20-CoA-20-oxo-18r-hydroxy-LTB4 + NAD+ → 18,20-dioxo-20-CoA-LTB4 + H+ + NADH  (mitochondria)
   Genes: HSD17B10 and HADHA and HADH
   Evidence: PMID 12054595

123. MAR01259, EC 2.3.1.16, 1.1.1.211
   18,20-dioxo-20-CoA-LTB4 + CoA → 18-CoA-18-oxo-dinor-LTB4 + acetyl-CoA  (mitochondria)
   Genes: HADHA and HADHB and ACAA2
   Evidence: PMID 12054595

124. MAR01261, EC 3.1.2.2
   18-CoA-18-oxo-dinor-LTB4 + H2O → CoA + H+ + omega-carboxy-trinor-LTB4  (mitochondria)
   Genes: ACOT7 or ACOT2 or BAAT or ACOT4 or ACOT1 or ACOT6
   Evidence: PMID 11673457

125. MAR01246, EC 1.1.1.184
   20-COOH-10,11-dihydro-LTB4 + NADP+ → 20-COOH-LTB4 + H+ + NADPH  (peroxisome)
   Genes: DHRS4 or CBR1 or CBR3
   Evidence: PMID 9862787, 8847485 Closed in the default model.

126. MAR01251, EC 6.2.1.3
   20-COOH-LTB4 + ATP + CoA ⇌ 20-CoA-20-oxo-LTB4 + AMP + PPi  (peroxisome)
   Genes: ACSL4 or ACSBG1 or ACSL3 or ACSBG2 or SLC27A2 or ACSL1 or ACSL6 or ACSL5 or MEIKIN
   Evidence: PMID 9784915

127. MAR01254, EC 1.3.3.6
   20-CoA-20-oxo-LTB4 + O2 → (18E)-20-oxo-20-CoA-LTB4 + H2O2  (peroxisome)
   Genes: ACOX3 or ACOX1
   Evidence: PMID 12054595

128. MAR01256, EC 4.2.1.17
   (18E)-20-oxo-20-CoA-LTB4 + H2O → 20-CoA-20-oxo-18r-hydroxy-LTB4  (peroxisome)
   Genes: HADHA and EHHADH and ECI1 and ECI2
   Evidence: PMID 12054595

129. MAR01258, EC 1.1.1.35, 1.1.1.211
   20-CoA-20-oxo-18r-hydroxy-LTB4 + NAD+ → 18,20-dioxo-20-CoA-LTB4 + H+ + NADH  (peroxisome)
   Genes: ACAA1 and EHHADH and HSD17B4
   Evidence: PMID 12054595

130. MAR01260, EC 2.3.1.16
   18,20-dioxo-20-CoA-LTB4 + CoA → 18-CoA-18-oxo-dinor-LTB4 + acetyl-CoA  (peroxisome)
   Genes: ACAA1 and MYO5B
   Evidence: PMID 12054595

131. MAR01262, EC 3.1.2.2
   18-CoA-18-oxo-dinor-LTB4 + H2O → CoA + H+ + omega-carboxy-trinor-LTB4  (peroxisome)
   Genes: ACOT7 or ACOT2 or BAAT or ACOT4 or ACOT1 or ACOT6
   Evidence: PMID 11673457

132. MAR01250, EC 6.2.1.3
   20-COOH-LTB4 + ATP + CoA → 20-CoA-20-oxo-LTB4 + AMP + PPi  (endoplasmic reticulum)
   Genes: ACSL4 or ACSBG1 or ACSL3 or ACSBG2 or SLC27A2 or ACSL1 or ACSL6 or ACSL5 or MEIKIN
   Evidence: PMID 9784915 Closed in the default model.

133. MAR01263, EC 6.2.1.3
   10,11-dihydro-LTB4-CoA + AMP + PPi → 10,11-dihydro-LTB4 + ATP + CoA  (cytosol)
   Genes: ACSL4 or ACSBG1 or ACSL3 or ACSBG2 or SLC27A2 or ACSL1 or ACSL6 or ACSL5 or MEIKIN
   Evidence: PMID 9784915 Closed in the default model.

134. MAR01264, EC 6.2.1.3
   10,11-dihydro-LTB4-CoA + AMP + PPi → 10,11-dihydro-LTB4 + ATP + CoA  (mitochondria)
   Genes: ACSL4 or ACSBG1 or ACSL3 or ACSBG2 or SLC27A2 or ACSL1 or ACSL6 or ACSL5 or MEIKIN
   Evidence: PMID 9784915 Closed in the default model.

135. MAR01265, EC 6.2.1.3
   10,11-dihydro-LTB4-CoA + AMP + PPi → 10,11-dihydro-LTB4 + ATP + CoA  (endoplasmic reticulum)
   Genes: ACSL4 or ACSBG1 or ACSL3 or ACSBG2 or SLC27A2 or ACSL1 or ACSL6 or ACSL5 or MEIKIN
   Evidence: PMID 9784915 Closed in the default model.

136. MAR01235, EC 1.14.13.30
   10,11-dihydro-LTB4 + H+ + NADPH + O2 → 20-OH-10,11-dihydro-LTB4 + H2O + NADP+  (endoplasmic reticulum)
   Genes: CYP4F11 or CYP4F22 or CYP4F2 or CYP4F8 or CYP4F3
   Evidence: PMID 9862787, 8244977 Closed in the default model.

137. MAR01237, EC 1.14.13.30
   20-OH-10,11-dihydro-LTB4 + H+ + NADPH + O2 → 10,11-dihydro-20-dihydroxy-LTB4 + H2O + NADP+  (endoplasmic reticulum)
   Genes: CYP4F11 or CYP4F22 or CYP4F2 or CYP4F8 or CYP4F3
   Evidence: PMID 9862787, 8244977 Closed in the default model.

138. MAR01239, EC 1.14.13.30
   10,11-dihydro-20-dihydroxy-LTB4 + H+ + NADPH + O2 → 10,11-dihydro-20-trihydroxy-LTB4 + H2O + NADP+  (endoplasmic reticulum)
   Genes: CYP4F11 or CYP4F22 or CYP4F2 or CYP4F8 or CYP4F3
   Evidence: PMID 9862787, 8244977 Closed in the default model.

139. MAR01266, EC 6.2.1.3
   10,11-dihydro-LTB4-CoA + AMP + PPi → 10,11-dihydro-LTB4 + ATP + CoA  (peroxisome)
   Genes: ACSL4 or ACSBG1 or ACSL3 or ACSBG2 or SLC27A2 or ACSL1 or ACSL6 or ACSL5 or MEIKIN
   Evidence: PMID 9784915 Closed in the default model.

140. MAR01270, EC 1.3.3.6
   10,11-dihydro-LTB4-CoA + O2 → 5(S),12(R)-dihydroxy-eicosa-2,8-trans-6,14-cis-tetraenoyl-CoA + H2O2  (mitochondria)
   Genes: ACOX3 or ACOX1
   Evidence: PMID 11368003, 9862787

141. MAR01272, EC 4.2.1.17
   5(S),12(R)-dihydroxy-eicosa-2,8-trans-6,14-cis-tetraenoyl-CoA + H2O → 3(S),5(S),12(R)-trihydroxy-eicosa-8-trans-6,14-cis-trienoyl-CoA  (mitochondria)
   Genes: HADHA and EHHADH and ECHS1
   Evidence: PMID 11368003, 9862787

142. MAR01274, EC 1.1.1.35, 1.1.1.211
   3(S),5(S),12(R)-trihydroxy-eicosa-8-trans-6,14-cis-trienoyl-CoA + NAD+ → 3-oxo-5(S),12(R)-dihydroxy-eicosa-8-trans-6,14-cis-trienoyl-CoA + H+ + NADH  (mitochondria)
   Genes: HSD17B10 and HADHA and HADH
   Evidence: PMID 11368003, 9862787

143. MAR01276, EC 2.3.1.16, 1.1.1.211
   3-oxo-5(S),12(R)-dihydroxy-eicosa-8-trans-6,14-cis-trienoyl-CoA + CoA → 3(S),10(R)-OH-octadeca-6-trans-4,12-cis-trienoyl-CoA + acetyl-CoA  (mitochondria)
   Genes: HADHA and HADHB and ACAA2
   Evidence: PMID 9862787, 11368003

144. MAR01278, EC 3.1.2.2
   3(S),10(R)-OH-octadeca-6-trans-4,12-cis-trienoyl-CoA + H2O → 3(S),10(R)-OH-octadeca-6-trans-4,12-cis-trienoate + CoA + H+  (mitochondria)
   Genes: ACOT7 or ACOT2 or BAAT or ACOT4 or ACOT1 or ACOT6
   Evidence: PMID 11673457

145. MAR01271, EC 1.3.3.6
   10,11-dihydro-LTB4-CoA + O2 → 5(S),12(R)-dihydroxy-eicosa-2,8-trans-6,14-cis-tetraenoyl-CoA + H2O2  (peroxisome)
   Genes: ACOX3 or ACOX1
   Evidence: PMID 11368003, 9862787

146. MAR01273, EC 4.2.1.17
   5(S),12(R)-dihydroxy-eicosa-2,8-trans-6,14-cis-tetraenoyl-CoA + H2O → 3(S),5(S),12(R)-trihydroxy-eicosa-8-trans-6,14-cis-trienoyl-CoA  (peroxisome)
   Genes: HADHA and EHHADH and ECI1 and ECI2
   Evidence: PMID 11368003, 9862787

147. MAR01275, EC 1.1.1.35, 1.1.1.211
   3(S),5(S),12(R)-trihydroxy-eicosa-8-trans-6,14-cis-trienoyl-CoA + NAD+ → 3-oxo-5(S),12(R)-dihydroxy-eicosa-8-trans-6,14-cis-trienoyl-CoA + H+ + NADH  (peroxisome)
   Genes: ACAA1 and EHHADH and HSD17B4
   Evidence: PMID 11368003, 9862787

148. MAR01277, EC 2.3.1.16
   3-oxo-5(S),12(R)-dihydroxy-eicosa-8-trans-6,14-cis-trienoyl-CoA + CoA → 3(S),10(R)-OH-octadeca-6-trans-4,12-cis-trienoyl-CoA + acetyl-CoA  (peroxisome)
   Genes: ACAA1 and MYO5B
   Evidence: PMID 9862787, 11368003

149. MAR01279, EC 3.1.2.2
   3(S),10(R)-OH-octadeca-6-trans-4,12-cis-trienoyl-CoA + H2O → 3(S),10(R)-OH-octadeca-6-trans-4,12-cis-trienoate + CoA + H+  (peroxisome)
   Genes: ACOT7 or ACOT2 or BAAT or ACOT4 or ACOT1 or ACOT6
   Evidence: PMID 11673457

150. MAR01280, EC 1.1.1.184
   10,11-dihydro-12-epi-LTB4 + NADP+ → 10,11-dihydro-12-oxo-LTB4 + H+ + NADPH  (cytosol)
   Genes: DHRS4 or CBR1 or CBR3 Closed in the default model.

151. MAR01281, EC 1.1.1.184
   10,11-dihydro-12-epi-LTB4 + NADP+ → 10,11-dihydro-12-oxo-LTB4 + H+ + NADPH  (mitochondria)
   Genes: DHRS4 or CBR1 or CBR3 Closed in the default model.

152. MAR01285
   10,11-dihydro-12-epi-LTB4 → 10,11-dihydro-LTB4  (cytosol)
   Evidence: PMID 9862787, 8244977 Closed in the default model.

153. MAR01287, EC 1.14.13.34
   H+ + leukotriene E4 + NADPH + O2 → 20-hydroxy-LTE4 + H2O + NADP+  (peroxisome)
   Evidence: PMID 12054595

154. MAR01288, EC 1.1.1.1
   20-hydroxy-LTE4 + NAD+ → 20-oxo-LTE4 + H+ + NADH  (peroxisome)
   Genes: ADHFE1 or ADH6 or ADH1A or ADH7 or ADH1B or ADH5 or ADH4 or ADH1C
   Evidence: PMID 12054595

155. MAR01289, EC 1.2.1.3
   20-oxo-LTE4 + H2O + NAD+ → 20-COOH-LTE4 + 2 H+ + NADH  (peroxisome)
   Genes: ALDH3A2 or ALDH2 or ALDH1B1 or ALDH9A1 or ALDH7A1
   Evidence: PMID 12054595

156. MAR01290, EC 6.2.1.3
   20-COOH-LTE4-CoA + AMP + PPi ⇌ 20-COOH-LTE4 + ATP + CoA  (peroxisome)
   Genes: ACSL4 or ACSBG1 or ACSL3 or ACSBG2 or SLC27A2 or ACSL1 or ACSL6 or ACSL5 or MEIKIN
   Evidence: PMID 9784915

157. MAR01291, EC 1.3.3.6
   20-COOH-LTE4-CoA + O2 → (18E)-20-oxo-20-CoA-LTE4 + H2O2  (peroxisome)
   Genes: ACOX3 or ACOX1
   Evidence: PMID 12054595

158. MAR01292, EC 4.2.1.17
   (18E)-20-oxo-20-CoA-LTE4 + H2O → 18(R)-hydroxy-20-oxo-20-CoA-LTE4  (peroxisome)
   Genes: HADHA and EHHADH and ECI1 and ECI2
   Evidence: PMID 12054595

159. MAR01293, EC 1.1.1.35, 1.1.1.211
   18(R)-hydroxy-20-oxo-20-CoA-LTE4 + NAD+ → 20-COOH-18-oxo-LTE4-CoA + H+ + NADH  (peroxisome)
   Genes: ACAA1 and EHHADH and HSD17B4
   Evidence: PMID 12054595, 12054595

160. MAR01294, EC 2.3.1.16
   20-COOH-18-oxo-LTE4-CoA + CoA → acetyl-CoA + omega-COOH-dinor-LTE4-CoA  (peroxisome)
   Genes: ACAA1 and MYO5B
   Evidence: PMID 12054595

161. MAR01295, EC 3.1.2.2
   18-COOH-LTE4 + CoA + H+ ⇌ H2O + omega-COOH-dinor-LTE4-CoA  (peroxisome)
   Genes: ACOT7 or ACOT2 or BAAT or ACOT4 or ACOT1 or ACOT6
   Evidence: PMID 11673457

162. MAR01296, EC 1.3.3.6
   O2 + omega-COOH-dinor-LTE4-CoA → 18-COOH-(16E)-dinor-LTE5-CoA + H2O2  (peroxisome)
   Genes: ACAA1 or ACOX3 or ACOX1 or ACOX2
   Evidence: PMID 12054595

163. MAR01297, EC 1.3.1.34
   18-COOH-(15E)-dinor-LTE4-CoA + NADP+ ⇌ 18-COOH-(16E)-dinor-LTE5-CoA + H+ + NADPH  (peroxisome)
   Genes: DECR1 or DECR2
   Evidence: PMID 12054595

164. MAR01298, EC 5.3.3.8
   16e-18-oxo-18-CoA-dinor-LTE4 ⇌ 18-COOH-(15E)-dinor-LTE4-CoA  (peroxisome)
   Genes: HADHA and EHHADH and ECI1 and ECI2
   Evidence: PMID 12054595

165. MAR01299, EC 4.2.1.17
   16e-18-oxo-18-CoA-dinor-LTE4 + H2O → 16(S)-hydroxy-18-oxo-18-CoA-LTE4  (peroxisome)
   Genes: HADHA and EHHADH and ECI1 and ECI2
   Evidence: PMID 12054595

166. MAR01300, EC 1.1.1.35, 1.1.1.211
   16(S)-hydroxy-18-oxo-18-CoA-LTE4 + NAD+ → 16,18-oxo-18-CoA-dinor-LTE4 + H+ + NADH  (peroxisome)
   Genes: ACAA1 and EHHADH and HSD17B4
   Evidence: PMID 12054595, 12054595

167. MAR01301, EC 2.3.1.16
   16e-18-oxo-18-CoA-dinor-LTE4 + CoA + H2O → acetyl-CoA + 5 H+ + omega-COOH-tetranor-LTE3-CoA  (peroxisome)
   Genes: ACAA1 and MYO5B

168. MAR01303, EC 1.3.3.6
   3 H+ + O2 + omega-COOH-tetranor-LTE3-CoA → (13E)-tetranor-16-oxo-16-CoA-LTE4 + H2O2  (peroxisome)
   Genes: ACOX3 or ACOX1

169. MAR01304, EC 3.1.2.2
   (13E)-tetranor-16-oxo-16-CoA-LTE4 + H2O → (13E)-tetranor-16-carboxy-LTE4 + CoA + H+  (peroxisome)
   Genes: ACOT7 or ACOT2 or BAAT or ACOT4 or ACOT1 or ACOT6
   Evidence: PMID 11673457

Subsystem: Leukotriene metabolism